A KEGG organism pathway
Organism: Devosia oryziradicis (Prokaryotes > Bacteria > Alphaproteobacteria > Devosia) (part 2 of 2)
The steps and any description are KEGG's general ones. This genome's genes are matched to them by orthology.

Further reactions:
- L-Glutamate <=> L-Glutamine. 2 L-Glutamate + NADP+ <=> L-Glutamine + 2-Oxoglutarate + NADPH + H+ (R00114, EC 1.4.1.13). Catalysed by glutamate synthase (NADPH) large chain: gltB; glutamate synthase (NADPH) small chain: JI749_05190.
- L-Glutamate <=> 2-Oxoglutarate. L-Glutamate + NAD+ + H2O <=> 2-Oxoglutarate + Ammonia + NADH + H+ (R00243, EC 1.4.1.2). Catalysed by glutamate dehydrogenase: JI749_14460.
- 2-Oxoglutarate <=> Succinyl-CoA. 2-Oxoglutarate + CoA + NAD+ <=> Succinyl-CoA + CO2 + NADH + H+ (R08549, EC 1.2.1.105). Catalysed by 2-oxoglutarate dehydrogenase E1 component: JI749_06850; dihydrolipoyl dehydrogenase: JI749_06880, lpdA; 2-oxoglutarate dehydrogenase E2 component (dihydrolipoamide succinyltransferase): odhB (JI749_06855).
- L-Glutamate <=> L-Glutamyl-tRNA(Glu). tRNA(Glu) + L-Glutamate + ATP <=> L-Glutamyl-tRNA(Glu) + Diphosphate + AMP (R05578, EC 6.1.1.17). Catalysed by glutamyl-tRNA synthetase: JI749_11195, JI749_14555.
- 5-Aminolevulinate <=> Porphobilinogen. 2 5-Aminolevulinate <=> Porphobilinogen + 2 H2O (R00036, EC 4.2.1.24). Catalysed by porphobilinogen synthase: hemB (JI749_13600).
- Porphobilinogen <=> Hydroxymethylbilane. 4 Porphobilinogen + H2O <=> Hydroxymethylbilane + 4 Ammonia (R00084, EC 2.5.1.61). Catalysed by hydroxymethylbilane synthase: hemC (JI749_03250).
- Hydroxymethylbilane <=> Uroporphyrinogen III. Hydroxymethylbilane <=> Uroporphyrinogen III + H2O (R03165, EC 4.2.1.75). Catalysed by uroporphyrinogen-III synthase: JI749_03245.
- Uroporphyrinogen III <=> Precorrin 2. 2 S-Adenosyl-L-methionine + Uroporphyrinogen III <=> 2 S-Adenosyl-L-homocysteine + Precorrin 2 (R03194, EC 2.1.1.107). Catalysed by uroporphyrin-III C-methyltransferase / precorrin-2 dehydrogenase / sirohydrochlorin ferrochelatase: cobA (JI749_09565), cobA (JI749_15330); uroporphyrin-III C-methyltransferase: cobA (JI749_16200).
- Precorrin 2 <=> Sirohydrochlorin. Precorrin 2 + NAD+ <=> Sirohydrochlorin + NADH + H+ (R03947, EC 1.3.1.76). Catalysed by uroporphyrin-III C-methyltransferase / precorrin-2 dehydrogenase / sirohydrochlorin ferrochelatase: cobA.
- 3-Phospho-D-glycerate <=> 3-Phosphonooxypyruvate. 3-Phospho-D-glycerate + NAD+ <=> 3-Phosphonooxypyruvate + NADH + H+ (R01513, EC 1.1.1.95). Catalysed by D-3-phosphoglycerate dehydrogenase / 2-oxoglutarate reductase: JI749_06160.
- Glycerone phosphate <=> Methylglyoxal. Glycerone phosphate <=> Methylglyoxal + Orthophosphate (R01016, EC 4.2.3.3). Catalysed by methylglyoxal synthase: JI749_04140.
- D-Ribose 5-phosphate <=> 5-Phospho-alpha-D-ribose 1-diphosphate. ATP + D-Ribose 5-phosphate <=> AMP + 5-Phospho-alpha-D-ribose 1-diphosphate (R01049, EC 2.7.6.1). Catalysed by ribose-phosphate pyrophosphokinase: JI749_07690.
- L-Serine <=> O-Acetyl-L-serine. L-Serine + Acetyl-CoA <=> O-Acetyl-L-serine + CoA (R00586, EC 2.3.1.30). Catalysed by serine O-acetyltransferase: cysE (JI749_10360).
- Hydrogen sulfide + O-Acetyl-L-serine <=> Acetate + L-Cysteine. O-Acetyl-L-serine + Hydrogen sulfide <=> L-Cysteine + Acetate (R00897, EC 2.5.1.47). Catalysed by cysteine synthase: JI749_03815, JI749_12970.
- L-Serine <=> 5,10-Methylenetetrahydromethanopterin. L-Serine + 5,6,7,8-Tetrahydromethanopterin <=> 5,10-Methylenetetrahydromethanopterin + Glycine + H2O (R09099, EC 2.1.2.1). Catalysed by glycine hydroxymethyltransferase: JI749_09265, JI749_13565.
- 2-Phospho-D-glycerate <=> 3-Phospho-D-glycerate (R01518, EC 5.4.2.11). Catalysed by 2,3-bisphosphoglycerate-dependent phosphoglycerate mutase: JI749_02765.
- alpha-D-Glucose 6-phosphate <=> beta-D-Fructose 6-phosphate (R02740, EC 5.3.1.9). Catalysed by glucose-6-phosphate isomerase: pgi.
- 3-Fumarylpyruvate <=> Fumarate + Pyruvate. 3-Fumarylpyruvate + H2O <=> Fumarate + Pyruvate (R01085, EC 3.7.1.20). Catalysed by fumarylpyruvate hydrolase: JI749_03910.
- 3,4-Dihydroxybenzoate <=> 3-Carboxy-cis,cis-muconate. 3,4-Dihydroxybenzoate + Oxygen <=> 3-Carboxy-cis,cis-muconate (R01631, EC 1.13.11.3). Catalysed by protocatechuate 3,4-dioxygenase, alpha subunit: pcaG (JI749_06590); protocatechuate 3,4-dioxygenase, beta subunit: pcaH (JI749_06585).
- Formate <=> CO2. Formate + NAD+ <=> H+ + CO2 + NADH (R00519, EC 1.17.1.9). Catalysed by formate dehydrogenase major subunit: fdhF (JI749_09330); formate dehydrogenase iron-sulfur subunit: JI749_09335; formate dehydrogenase subunit delta: JI749_09320; formate dehydrogenase subunit gamma: JI749_09340.
- 4-Hydroxybenzoate <=> 3,4-Dihydroxybenzoate. 4-Hydroxybenzoate + Oxygen + NADPH + H+ <=> 3,4-Dihydroxybenzoate + NADP+ + H2O (R01298, EC 1.14.13.2). Catalysed by p-hydroxybenzoate 3-monooxygenase: pobA (JI749_12930).
- 4-Hydroxybenzoate <=> 4-Hydroxybenzoyl-CoA. 4-Hydroxybenzoyl-CoA + H2O <=> 4-Hydroxybenzoate + CoA (R01301, EC 3.1.2.23). Catalysed by 4-hydroxybenzoyl-CoA thioesterase: JI749_05655.
- 2,3-Dihydroxytoluene <=> 2-Hydroxy-6-keto-2,4-heptadienoate. 2,3-Dihydroxytoluene + Oxygen <=> 2-Hydroxy-6-keto-2,4-heptadienoate (R04089, EC 1.13.11.2). Catalysed by catechol 2,3-dioxygenase: JI749_17190.
- Formaldehyde <=> Formate. Formaldehyde + NAD+ + H2O <=> Formate + NADH + H+ (R00604, EC 1.2.1.46). Catalysed by glutathione-independent formaldehyde dehydrogenase: fdhA (JI749_09255).
- S-(Hydroxymethyl)glutathione <=> S-Formylglutathione. S-(Hydroxymethyl)glutathione + NAD+ <=> S-Formylglutathione + NADH + H+ (R06983, EC 1.1.1.284). Catalysed by S-(hydroxymethyl)glutathione dehydrogenase / alcohol dehydrogenase: JI749_10530.
- D-Gluconic acid <=> 6-Phospho-D-gluconate. ATP + D-Gluconic acid <=> ADP + 6-Phospho-D-gluconate (R01737, EC 2.7.1.12). Catalysed by gluconokinase: JI749_10310.
- 2-Dehydro-3-deoxy-D-gluconate <=> (4S)-4,6-Dihydroxy-2,5-dioxohexanoate. 2-Dehydro-3-deoxy-D-gluconate + NAD+ <=> (4S)-4,6-Dihydroxy-2,5-dioxohexanoate + NADH + H+ (R01542, EC 1.1.1.127). Catalysed by 2-dehydro-3-deoxy-D-gluconate 5-dehydrogenase: kduD (JI749_06910).
- L-Aspartate 4-semialdehyde <=> (2S,4S)-4-Hydroxy-2,3,4,5-tetrahydrodipicolinate. L-Aspartate 4-semialdehyde + Pyruvate <=> (2S,4S)-4-Hydroxy-2,3,4,5-tetrahydrodipicolinate + H2O (R10147, EC 4.3.3.7). Catalysed by 4-hydroxy-tetrahydrodipicolinate synthase: JI749_13690, JI749_15905.
- 3-Hydroxypimeloyl-CoA <=> 3-Oxopimeloyl-CoA. 3-Hydroxypimeloyl-CoA + NAD+ <=> 3-Oxopimeloyl-CoA + NADH + H+ (R05305, EC 1.1.1.35). Catalysed by 3-hydroxyacyl-CoA dehydrogenase / enoyl-CoA hydratase / 3-hydroxybutyryl-CoA epimerase: JI749_05435.
- Xanthine <=> Urate. Xanthine + NAD+ + H2O <=> Urate + NADH + H+ (R02103, EC 1.17.1.4). Catalysed by xanthine dehydrogenase small subunit: xdhA (JI749_07345); xanthine dehydrogenase large subunit: xdhB (JI749_07350).
- 5-Hydroxyisourate <=> 5-Hydroxy-2-oxo-4-ureido-2,5-dihydro-1H-imidazole-5-carboxylate. 5-Hydroxyisourate + H2O <=> 5-Hydroxy-2-oxo-4-ureido-2,5-dihydro-1H-imidazole-5-carboxylate (R06601, EC 3.5.2.17). Catalysed by 5-hydroxyisourate hydrolase: uraH (JI749_07340).
- (S)-Allantoin <=> Allantoate. (S)-Allantoin + H2O <=> Allantoate (R02425, EC 3.5.2.5). Catalysed by allantoinase: JI749_15355; allantoinase: puuE (JI749_07335).
- Urea <=> HCO3- + Ammonia. Urea + 2 H2O <=> HCO3- + 2 Ammonia (R13420, EC 3.5.1.5). Catalysed by urease subunit alpha: ureC (JI749_08305); urease subunit beta: JI749_08315; urease subunit gamma: JI749_08320.
- Ammonia <=> L-Glutamine. ATP + L-Glutamate + Ammonia <=> ADP + Orthophosphate + L-Glutamine (R00253, EC 6.3.1.2). Catalysed by glutamine synthetase: glnA (JI749_12080), JI749_17150.
- (S)-Ureidoglycine <=> (S)-Ureidoglycolate. (S)-Ureidoglycine + H2O <=> (S)-Ureidoglycolate + Ammonia (R05554, EC 3.5.3.26). Catalysed by (S)-ureidoglycine aminohydrolase: JI749_07305.
- (S)-Allantoin <=> (R)(-)-Allantoin (R03925, EC 5.1.99.3). Catalysed by allantoin racemase: JI749_03740.
- 3'-Phosphoadenylyl sulfate <=> Adenylyl sulfate. 3'-Phosphoadenylyl sulfate + H2O <=> Adenylyl sulfate + Orthophosphate (R00508, EC 3.1.3.7). Catalysed by 3'(2'), 5'-bisphosphate nucleotidase: cysQ (JI749_14485).
- O-Succinyl-L-homoserine + Hydrogen sulfide <=> L-Homocysteine + Succinate (R01288, EC 2.5.1.-). Catalysed by O-succinylhomoserine sulfhydrylase: metZ (JI749_16950).
- 3-Oxoadipate <=> 3-Oxoadipyl-CoA. Succinyl-CoA + 3-Oxoadipate <=> Succinate + 3-Oxoadipyl-CoA (R02990, EC 2.8.3.6). Catalysed by 3-oxoadipate CoA-transferase, alpha subunit: JI749_06595; 3-oxoadipate CoA-transferase, beta subunit: JI749_06600.
- Thiosulfate <=> Sulfite. Thiosulfate + Cyanide ion <=> Sulfite + Thiocyanate (R01931, EC 2.8.1.1). Catalysed by thiosulfate/3-mercaptopyruvate sulfurtransferase: sseA (JI749_07145).
- D-Glucose 1-phosphate <=> UDP-glucose. UTP + D-Glucose 1-phosphate <=> Diphosphate + UDP-glucose (R00289, EC 2.7.7.9). Catalysed by UTP--glucose-1-phosphate uridylyltransferase: galU (JI749_05150).
- UDP-glucose <=> UDP-glucuronate. UDP-glucose + H2O + 2 NAD+ <=> UDP-glucuronate + 2 NADH + 2 H+ (R00286, EC 1.1.1.22). Catalysed by UDPglucose 6-dehydrogenase: JI749_13445.
- O-Phospho-L-serine <=> L-Serine. O-Phospho-L-serine + H2O <=> L-Serine + Orthophosphate (R00582, EC 3.1.3.3). Catalysed by phosphoserine phosphatase: serB (JI749_09100).
- Ethanol <=> Acetaldehyde. Ethanol + NAD+ <=> Acetaldehyde + NADH + H+ (R00754, EC 1.1.1.1). Catalysed by alcohol dehydrogenase: JI749_10250; S-(hydroxymethyl)glutathione dehydrogenase / alcohol dehydrogenase: JI749_10530.
- D-Fructose 1-phosphate <=> Glycerone phosphate. D-Fructose 1-phosphate <=> Glycerone phosphate + D-Glyceraldehyde (R02568, EC 4.1.2.13). Catalysed by fructose-bisphosphate aldolase, class I: JI749_05985.
- alpha-D-Glucose <=> beta-D-Glucose (R01602, EC 5.1.3.3). Catalysed by aldose 1-epimerase: JI749_02560.
- D-Glucono-1,5-lactone <=> D-Gluconic acid. D-Glucono-1,5-lactone + H2O <=> D-Gluconic acid (R01519, EC 3.1.1.17). Catalysed by gluconolactonase: JI749_05025.
- D-Glucose 1-phosphate <=> alpha-D-Glucose 6-phosphate (R00959, EC 5.4.2.2). Catalysed by phosphoglucomutase: JI749_08235.
- Butanoyl-CoA <=> Crotonoyl-CoA. Butanoyl-CoA + NAD+ <=> Crotonoyl-CoA + NADH + H+ (R01171, EC 1.3.1.44). Catalysed by enoyl-[acyl-carrier protein] reductase / trans-2-enoyl-CoA reductase (NAD+): JI749_16150.
- myo-Inositol <=> 2,4,6/3,5-Pentahydroxycyclohexanone. myo-Inositol + NAD+ <=> 2,4,6/3,5-Pentahydroxycyclohexanone + NADH + H+ (R01183, EC 1.1.1.18). Catalysed by myo-inositol 2-dehydrogenase / D-chiro-inositol 1-dehydrogenase: iolG (JI749_08120).
- 2,4,6/3,5-Pentahydroxycyclohexanone <=> 3D-3,5/4-Trihydroxycyclohexane-1,2-dione. 2,4,6/3,5-Pentahydroxycyclohexanone <=> 3D-3,5/4-Trihydroxycyclohexane-1,2-dione + H2O (R02782, EC 4.2.1.44). Catalysed by inosose dehydratase: iolE (JI749_08135).
- 3D-3,5/4-Trihydroxycyclohexane-1,2-dione <=> 5-Deoxy-D-glucuronate. 3D-3,5/4-Trihydroxycyclohexane-1,2-dione + H2O <=> 5-Deoxy-D-glucuronate (R08603, EC 3.7.1.22). Catalysed by 3D-(3,5/4)-trihydroxycyclohexane-1,2-dione acylhydrolase (decyclizing): iolD (JI749_08140).
- 5-Deoxy-D-glucuronate <=> 2-Deoxy-5-keto-D-gluconic acid (R08503, EC 5.3.1.30). Catalysed by 5-deoxy-glucuronate isomerase: iolB (JI749_08125).
- 2-Deoxy-5-keto-D-gluconic acid <=> 2-Deoxy-5-keto-D-gluconic acid 6-phosphate. 2-Deoxy-5-keto-D-gluconic acid + ATP <=> 2-Deoxy-5-keto-D-gluconic acid 6-phosphate + ADP (R05661, EC 2.7.1.92). Catalysed by 5-dehydro-2-deoxygluconokinase: iolC (JI749_08145).
- Benzoyl phosphate <=> Benzoate. Benzoyl phosphate + H2O <=> Benzoate + Orthophosphate (R01421, EC 3.6.1.7). Catalysed by acylphosphatase: JI749_05015.
- D-Glucuronate <=> D-Fructuronate (R01482, EC 5.3.1.12). Catalysed by glucuronate isomerase: uxaC.
- Pyridoxine <=> Pyridoxal. Pyridoxine + NADP+ <=> Pyridoxal + NADPH + H+ (R01708, EC 1.1.1.65). Catalysed by pyridoxine 4-dehydrogenase: JI749_04745.
- Pyridoxamine <=> Pyridoxal. Pyridoxamine + H2O + Oxygen <=> Pyridoxal + Ammonia + Hydrogen peroxide (R01710, EC 1.4.3.5). Catalysed by pyridoxamine 5'-phosphate oxidase: pdxH (JI749_15635).
- Pyridoxine <=> Pyridoxal. Pyridoxine + Oxygen <=> Pyridoxal + Hydrogen peroxide (R01711, EC 1.4.3.5). Catalysed by pyridoxamine 5'-phosphate oxidase: pdxH.
- O-Phospho-L-homoserine <=> L-Threonine. O-Phospho-L-homoserine + H2O <=> L-Threonine + Orthophosphate (R01466, EC 4.2.3.1). Catalysed by threonine synthase: JI749_16025.
- L-Threonine <=> Glycine. L-Threonine <=> Glycine + Acetaldehyde (R00751, EC 4.1.2.48). Catalysed by threonine aldolase: ltaE (JI749_07745).
- L-Homoserine <=> L-Aspartate 4-semialdehyde. L-Homoserine + NAD+ <=> L-Aspartate 4-semialdehyde + NADH + H+ (R01773, EC 1.1.1.3). Catalysed by homoserine dehydrogenase: JI749_13185.
- L-Homoserine <=> L-Aspartate 4-semialdehyde. L-Homoserine + NADP+ <=> L-Aspartate 4-semialdehyde + NADPH + H+ (R01775, EC 1.1.1.3). Catalysed by homoserine dehydrogenase: JI749_13185.
- L-Homoserine <=> O-Succinyl-L-homoserine. Succinyl-CoA + L-Homoserine <=> CoA + O-Succinyl-L-homoserine (R01777, EC 2.3.1.46). Catalysed by homoserine O-succinyltransferase/O-acetyltransferase: JI749_09625.
- L-Rhamnose <=> L-Rhamnulose (R02437, EC 5.3.1.14). Catalysed by L-rhamnose isomerase / sugar isomerase: rhaI (JI749_15420).
- 2-Dehydro-3-deoxy-L-rhamnonate <=> 2,4-Diketo-3-deoxy-L-fuconate. 2-Dehydro-3-deoxy-L-rhamnonate + NAD+ <=> 2,4-Diketo-3-deoxy-L-fuconate + NADH + H+ (R11339, EC 1.1.1.401). Catalysed by 2-dehydro-3-deoxy-L-rhamnonate dehydrogenase (NAD+): JI749_15590.
- 2,4-Diketo-3-deoxy-L-fuconate <=> (S)-Lactate. 2,4-Diketo-3-deoxy-L-fuconate + H2O <=> (S)-Lactate + Pyruvate (R10691, EC 3.7.1.26). Catalysed by 2,4-didehydro-3-deoxy-L-rhamnonate hydrolase: JI749_04990.
- D-Mannonate <=> D-Fructuronate. D-Mannonate + NAD+ <=> D-Fructuronate + NADH + H+ (R02454, EC 1.1.1.57). Catalysed by fructuronate reductase: JI749_17170.
- epsilon-Caprolactone <=> 6-Hydroxyhexanoic acid. epsilon-Caprolactone + H2O <=> 6-Hydroxyhexanoic acid (R03751, EC 3.1.1.17). Catalysed by gluconolactonase: JI749_05025.
- N-Succinyl-LL-2,6-diaminoheptanedioate <=> LL-2,6-Diaminoheptanedioate. N-Succinyl-LL-2,6-diaminoheptanedioate + H2O <=> Succinate + LL-2,6-Diaminoheptanedioate (R02734, EC 3.5.1.18). Catalysed by succinyl-diaminopimelate desuccinylase: dapE (JI749_17265).
- LL-2,6-Diaminoheptanedioate <=> meso-2,6-Diaminoheptanedioate (R02735, EC 5.1.1.7). Catalysed by diaminopimelate epimerase: JI749_03295.
- meso-2,6-Diaminoheptanedioate <=> L-Lysine. meso-2,6-Diaminoheptanedioate <=> L-Lysine + CO2 (R00451, EC 4.1.1.20). Catalysed by diaminopimelate decarboxylase: lysA (JI749_04355).
- Vanillate <=> 3,4-Dihydroxybenzoate. Vanillate + Oxygen + NADH + H+ <=> 3,4-Dihydroxybenzoate + NAD+ + H2O + Formaldehyde (R05274, EC 1.14.13.82). Catalysed by vanillate monooxygenase: JI749_05685; vanillate monooxygenase ferredoxin subunit: JI749_05695.
- 2-Carboxy-2,5-dihydro-5-oxofuran-2-acetate <=> 3-Carboxy-cis,cis-muconate (R03307, EC 5.5.1.2). Catalysed by 3-carboxy-cis,cis-muconate cycloisomerase: JI749_06610.
- 2-Carboxy-2,5-dihydro-5-oxofuran-2-acetate <=> 2-Oxo-2,3-dihydrofuran-5-acetate. 2-Carboxy-2,5-dihydro-5-oxofuran-2-acetate <=> 2-Oxo-2,3-dihydrofuran-5-acetate + CO2 (R03470, EC 4.1.1.44). Catalysed by 4-carboxymuconolactone decarboxylase: pcaC (JI749_06580).
- (2E)-5-Methylhexa-2,4-dienoyl-CoA <=> 3-Hydroxy-5-methylhex-4-enoyl-CoA. (2E)-5-Methylhexa-2,4-dienoyl-CoA + H2O <=> 3-Hydroxy-5-methylhex-4-enoyl-CoA (R08093, EC 4.2.1.17). Catalysed by 3-hydroxyacyl-CoA dehydrogenase / enoyl-CoA hydratase / 3-hydroxybutyryl-CoA epimerase: JI749_05435.
- 3-Hydroxy-5-methylhex-4-enoyl-CoA <=> 5-Methyl-3-oxo-4-hexenoyl-CoA. 3-Hydroxy-5-methylhex-4-enoyl-CoA + NAD+ <=> 5-Methyl-3-oxo-4-hexenoyl-CoA + NADH + H+ (R08094, EC 1.1.1.35). Catalysed by 3-hydroxyacyl-CoA dehydrogenase / enoyl-CoA hydratase / 3-hydroxybutyryl-CoA epimerase: JI749_05435.
- O-Phospho-L-serine <=> 3-Phosphonooxypyruvate. O-Phospho-L-serine + 2-Oxoglutarate <=> 3-Phosphonooxypyruvate + L-Glutamate (R04173, EC 2.6.1.52). Catalysed by phosphoserine aminotransferase: JI749_06155.
- 2,3,4,5-Tetrahydrodipicolinate <=> (2S,4S)-4-Hydroxy-2,3,4,5-tetrahydrodipicolinate. 2,3,4,5-Tetrahydrodipicolinate + NAD+ + H2O <=> (2S,4S)-4-Hydroxy-2,3,4,5-tetrahydrodipicolinate + NADH + H+ (R04198, EC 1.17.1.8). Catalysed by 4-hydroxy-tetrahydrodipicolinate reductase: JI749_02770.
- 2,3,4,5-Tetrahydrodipicolinate <=> (2S,4S)-4-Hydroxy-2,3,4,5-tetrahydrodipicolinate. 2,3,4,5-Tetrahydrodipicolinate + NADP+ + H2O <=> (2S,4S)-4-Hydroxy-2,3,4,5-tetrahydrodipicolinate + NADPH + H+ (R04199, EC 1.17.1.8). Catalysed by 4-hydroxy-tetrahydrodipicolinate reductase: JI749_02770.
- 2,3,4,5-Tetrahydrodipicolinate <=> N-Succinyl-2-L-amino-6-oxoheptanedioate. Succinyl-CoA + 2,3,4,5-Tetrahydrodipicolinate + H2O <=> CoA + N-Succinyl-2-L-amino-6-oxoheptanedioate (R04365, EC 2.3.1.117). Catalysed by 2,3,4,5-tetrahydropyridine-2,6-dicarboxylate N-succinyltransferase: dapD (JI749_17250).
- N-Succinyl-LL-2,6-diaminoheptanedioate <=> N-Succinyl-2-L-amino-6-oxoheptanedioate. N-Succinyl-LL-2,6-diaminoheptanedioate + 2-Oxoglutarate <=> N-Succinyl-2-L-amino-6-oxoheptanedioate + L-Glutamate (R04475, EC 2.6.1.17). Catalysed by acetylornithine/N-succinyldiaminopimelate aminotransferase: JI749_17110.
- 3-Sulfocatechol <=> 2-Hydroxymuconate. 3-Sulfocatechol + Oxygen + H2O <=> 2-Hydroxymuconate + Sulfite (R07795, EC 1.13.11.2). Catalysed by catechol 2,3-dioxygenase: JI749_17190.
- Chloroacetaldehyde <=> Chloroacetic acid. Chloroacetaldehyde + NAD+ + H2O <=> Chloroacetic acid + NADH + H+ (R05286, EC 1.2.1.3). Catalysed by aldehyde dehydrogenase (NAD+): JI749_00110.
- trans-3-Chloro-2-propene-1-ol <=> trans-3-Chloroallyl aldehyde. trans-3-Chloro-2-propene-1-ol + NAD+ <=> trans-3-Chloroallyl aldehyde + NADH + H+ (R05233, EC 1.1.1.1). Catalysed by alcohol dehydrogenase: JI749_10250; S-(hydroxymethyl)glutathione dehydrogenase / alcohol dehydrogenase: JI749_10530.
- trans-3-Chloroallyl aldehyde <=> trans-3-Chloroacrylic acid. trans-3-Chloroallyl aldehyde + H2O <=> trans-3-Chloroacrylic acid + 2 H+ (R05237, EC 1.2.1.3). Catalysed by aldehyde dehydrogenase (NAD+): JI749_00110.
- cis-3-Chloro-2-propene-1-ol <=> cis-3-Chloroallyl aldehyde. cis-3-Chloro-2-propene-1-ol + NAD+ <=> cis-3-Chloroallyl aldehyde + NADH + H+ (R05234, EC 1.1.1.1). Catalysed by alcohol dehydrogenase: JI749_10250; S-(hydroxymethyl)glutathione dehydrogenase / alcohol dehydrogenase: JI749_10530.
- cis-3-Chloroallyl aldehyde <=> cis-3-Chloroacrylic acid. cis-3-Chloroallyl aldehyde + H2O <=> cis-3-Chloroacrylic acid + 2 H+ (R05238, EC 1.2.1.3). Catalysed by aldehyde dehydrogenase (NAD+): JI749_00110.
- 3-Vinylcatechol <=> 2-Hydroxy-6-oxoocta-2,4,7-trienoate. 3-Vinylcatechol + Oxygen <=> 2-Hydroxy-6-oxoocta-2,4,7-trienoate (R05404, EC 1.13.11.2). Catalysed by catechol 2,3-dioxygenase: JI749_17190.
- 4-Chlorocatechol <=> 5-Chloro-2-hydroxymuconic semialdehyde. 4-Chlorocatechol + Oxygen <=> 5-Chloro-2-hydroxymuconic semialdehyde (R05406, EC 1.13.11.2). Catalysed by catechol 2,3-dioxygenase: JI749_17190.
- Urea-1-carboxylate <=> CO2. Urea-1-carboxylate + H2O <=> 2 CO2 + 2 Ammonia (R00005, EC 3.5.1.54). Catalysed by allophanate hydrolase: JI749_12505.
- D-Mannonate <=> 2-Dehydro-3-deoxy-D-gluconate. D-Mannonate <=> 2-Dehydro-3-deoxy-D-gluconate + H2O (R05606, EC 4.2.1.8). Catalysed by mannonate dehydratase: JI749_00375, uxuA (JI749_06935).
- Ferulate <=> Feruloyl-CoA. Ferulate + CoA + ATP <=> Feruloyl-CoA + Products of ATP breakdown (R05744, EC 6.2.1.34). Catalysed by trans-feruloyl-CoA synthase: JI749_05640.
- 1-Hydroxymethylnaphthalene <=> 1-Naphthaldehyde. 1-Hydroxymethylnaphthalene + NAD+ <=> 1-Naphthaldehyde + NADH + H+ (R06917, EC 1.1.1.1). Catalysed by alcohol dehydrogenase: JI749_10250; S-(hydroxymethyl)glutathione dehydrogenase / alcohol dehydrogenase: JI749_10530.
- (2-Naphthyl)methanol <=> 2-Naphthaldehyde. (2-Naphthyl)methanol + NAD+ <=> 2-Naphthaldehyde + NADH + H+ (R06927, EC 1.1.1.1). Catalysed by alcohol dehydrogenase: JI749_10250; S-(hydroxymethyl)glutathione dehydrogenase / alcohol dehydrogenase: JI749_10530.
- L-Fucose <=> L-Fucono-1,5-lactone. L-Fucose + NAD+ <=> L-Fucono-1,5-lactone + NADH + H+ (R08926, EC 1.1.1.122). Catalysed by D-threo-aldose 1-dehydrogenase: JI749_09855.
- 2-Dehydro-3-deoxy-L-fuconate <=> 2,4-Diketo-3-deoxy-L-fuconate. 2-Dehydro-3-deoxy-L-fuconate + NAD+ <=> 2,4-Diketo-3-deoxy-L-fuconate + NADH + H+ (R10690, EC 1.1.1.434). Catalysed by 2-dehydro-3-deoxy-L-fuconate 4-dehydrogenase: JI749_17215.
- 1D-chiro-Inositol <=> 1-Keto-D-chiro-inositol. 1D-chiro-Inositol + NAD+ <=> 1-Keto-D-chiro-inositol + NADH + H+ (R09951, EC 1.1.1.369). Catalysed by myo-inositol 2-dehydrogenase / D-chiro-inositol 1-dehydrogenase: iolG.
- Methanesulfonic acid <=> Sulfite. Methanesulfonic acid + Reduced FMN + Oxygen <=> FMN + Sulfite + H2O + Formaldehyde (R10206, EC 1.14.14.34, 1.14.14.5). Catalysed by FMN reductase: msuE (JI749_11120).

Other genes on the map:
- kduI (JI749_06905): 5-dehydro-4-deoxy-D-glucuronate isomerase [K01815; EC 5.3.1.17]
- JI749_04995: ribose ABC transporter [K02431; EC 5.1.3.29]
- JI749_09555: 2Fe-2S iron-sulfur cluster binding domain-containing protein [K04755]
- JI749_09590: 2Fe-2S iron-sulfur cluster binding domain-containing protein [K04755]
- JI749_06915: cupin domain-containing protein [K26933; EC 4.2.99.25]

Name of this pathway: Microbial metabolism in diverse environments - Devosia oryziradicis
KEGG pathway doy01120

Modules complete in this genome:
- Pentose phosphate pathway (Pentose phosphate cycle) (M00004)
- Pentose phosphate pathway, oxidative phase, glucose-6P => ribulose-5P (M00006)
- Pentose phosphate pathway, non-oxidative phase, fructose-6P => ribose-5P (M00007)
- Entner-Doudoroff pathway, glucose-6P => glyceraldehyde-3P + pyruvate (M00008)
- Assimilatory nitrate reduction, nitrate => ammonia (M00531)
- CAM (Crassulacean acid metabolism), light (M00169)
